UACC_257_Zielinski_2017_core (PhysiCelldFBA/dfba_sbml_models): Glycolysis / Gluconeogenesis
Organism: Homo sapiens
12 reactions and 41 genes.
The model file names no subsystems; reactions are grouped by the subsystem or pathway that their identifiers have in BiGG, VMH, KEGG or MetaCyc, so a group may be only a fragment of its pathway.

- D-Glycerate 2-phosphate <-> H2O + Phosphoenolpyruvate in the cytosol. enolase (EC 4.2.1.11), encoded by ENO3 or ENO3 or 26237 or ENO1 or ENO2.
- ADP + H+ + Phosphoenolpyruvate -> ATP + Pyruvate in the cytosol. pyruvate kinase (EC 2.7.1.40), encoded by PKLR or PKLR or PKM or PKM or PKM or TMEM54.
- H+ + NADH + Pyruvate -> L-Lactate + NAD+ in the cytosol. L-lactate dehydrogenase (EC 1.1.1.27), encoded by LDHA or LDHB or LDHC or LDHC or LDHAL6B or LDHAL6A or UEVLD or (LDHA and LDHB).
- ATP + D-Glucose -> ADP + D-Glucose 6-phosphate + H+ in the cytosol. hexokinase (D-glucose:ATP) (EC 2.7.1.1, 2.7.1.2), encoded by GCK or GCK or GCK or HK1 or HK1 or HK1 or HK1 or HK1 or HK2 or HK3 or HKDC1.
- D-Glucose 6-phosphate -> D-Fructose 6-phosphate in the cytosol. glucose-6-phosphate isomerase (EC 5.3.1.9), encoded by GPI.
- ATP + D-Fructose 6-phosphate -> ADP + D-Fructose 1,6-bisphosphate + H+ in the cytosol. phosphofructokinase (EC 2.7.1.11), encoded by PFKL or PFKM or PFKL or (PFKL and PFKM) or (PFKL and PFKM) or PFKP or (PFKL and PFKP) or (PFKL and PFKP) or (PFKM and PFKP).
- D-Fructose 1,6-bisphosphate <-> Dihydroxyacetone phosphate + Glyceraldehyde 3-phosphate in the cytosol. fructose-bisphosphate aldolase (EC 4.1.2.13), encoded by ALDOA or ALDOC or ALDOA or ALDOA or ALDOB.
- Dihydroxyacetone phosphate <-> Glyceraldehyde 3-phosphate in the cytosol. triose-phosphate isomerase (EC 5.3.1.1), encoded by TPI1 or TPI1P2.
- Glyceraldehyde 3-phosphate + NAD+ + Phosphate -> 3-Phospho-D-glyceroyl phosphate + H+ + NADH in the cytosol. glyceraldehyde-3-phosphate dehydrogenase (EC 1.2.1.12, 1.2.1.59), encoded by GAPDH or GAPDHS.
- 3-Phospho-D-glycerate + ATP <-> 3-Phospho-D-glyceroyl phosphate + ADP in the cytosol. phosphoglycerate kinase (EC 2.7.2.3), encoded by PGK1 or PGK2 or MIA3.
- CoA + NAD+ + Pyruvate -> Acetyl-CoA + CO2 + NADH in the mitochondrion. pyruvate dehydrogenase (EC 1.2.1, 1.2.1.51, 1.2.4.1), encoded by (DLAT and DLD and PDHX and PDHA2 and PDHB) or (DLAT and DLD and PDHX and PDHA1 and PDHB).
- D-Glycerate 2-phosphate <-> 3-Phospho-D-glycerate in the cytosol. phosphoglycerate mutase (EC 5.4.2.1, 5.4.2.11, 5.4.2.12), encoded by PGAM1 or PGAM2 or PGAM2 or BPGM or BPGM.